One subsystem of SRR9274875.asm1 (Gibbons-Lab/2021_microbiome_course_data), a genome-scale metabolic model of an organism or community that the file does not name: 21 reactions and 10 genes.
The model file names no subsystems; reactions are grouped by the subsystem or pathway that their identifiers have in BiGG, VMH, KEGG or MetaCyc, so a group may be only a fragment of its pathway.

1. 2 4 dienoyl CoA reductase
   2 trans 4 cis decadienoyl CoA + H+ + NADPH → Trans-Dec-2-enoyl-CoA + NADP+  (cytosol)
   Genes: k141_10_28

2. Stearoyl CoA desaturase  n C180CoA   n C181CoA, EC 1.14.19.1
   H+ + NADPH + O2 + Stearoyl-CoA (n-C18:0CoA) → 2 H2O + NADP+ + Octadecenoyl-CoA (n-C18:1CoA)  (cytosol)
   MetaNetX MNXR97240

3. Linoleoyl-CoA hydrolase (18:2(9Z,12Z)), EC 3.1.2.2
   H2O + Linoleic coenzyme A → CoA + H+ + Linoleic acid (all cis C18:2) n-6  (cytosol)
   Genes: k141_51_126
   Rhea 40143, 40144; KEGG R08177; MetaNetX MNXR99136

4. Fatty acid  CoA ligase  tetradecenoate, EC 6.2.1.3
   ATP + CoA + Tetradecenoate (n-C14:1) → AMP + Diphosphate + Tetradecenoyl-CoA (n-C14:1CoA)  (cytosol)
   Genes: k141_28_89 or k141_35_33 or k141_35_38 or k141_35_90
   MetaNetX MNXR99148

5. Fatty acid  CoA ligase  hexanoate
   ATP + CoA + Hexanoate (n-C6:0) → AMP + Hexanoyl-CoA (n-C6:0CoA) + Diphosphate  (cytosol)

6. Palmitoyl Coenzyme A Hydrolase
   H2O + Vaccenyl coenzyme A → CoA + H+ + Vaccenic acid  (cytosol)
   Genes: k141_51_126

7. Malonyl-CoA Decarboxylase cytoplasmic, EC 4.1.1.9
   H+ + Malonyl CoA → Acetyl-CoA + CO2  (cytosol)
   Genes: k141_0_88 and k141_51_274
   Rhea 18781, 18782; KEGG R00233; MetaNetX MNXR101412

8. Fatty acid synthase  n C80   lumped reaction, EC 2.3.1.85
   Acetyl-CoA + 8 H+ + 3 Malonyl CoA + 6 NADPH → 3 CO2 + 4 CoA + 2 H2O + 6 NADP+ + Octanoate (n-C8:0)  (cytosol)
   Genes: k141_51_273 or (k141_14_79 and k141_51_273)
   MetaNetX MNXR99416

9. Fatty acid synthase  n C100, EC 2.3.1.85
   3 H+ + Malonyl CoA + 2 NADPH + Octanoate (n-C8:0) → CO2 + CoA + Decanoate (n-C10:0) + H2O + 2 NADP+  (cytosol)
   Genes: k141_51_273 or (k141_14_79 and k141_51_273)
   MetaNetX MNXR99382

10. Fatty acid synthase  n C120, EC 2.3.1.85
   Decanoate (n-C10:0) + 3 H+ + Malonyl CoA + 2 NADPH → CO2 + CoA + Dodecanoate (n-C12:0) + H2O + 2 NADP+  (cytosol)
   Genes: k141_51_273 or (k141_14_79 and k141_51_273)
   MetaNetX MNXR99386

11. Fatty acid synthase  n C140, EC 2.3.1.85
   Dodecanoate (n-C12:0) + 3 H+ + Malonyl CoA + 2 NADPH → CO2 + CoA + H2O + 2 NADP+ + Tetradecanoate (n-C14:0)  (cytosol)
   Genes: k141_51_273 or (k141_14_79 and k141_51_273)
   MetaNetX MNXR99390

12. Fatty acid synthase  n C160, EC 2.3.1.85
   3 H+ + Malonyl CoA + 2 NADPH + Tetradecanoate (n-C14:0) → CO2 + CoA + H2O + Hexadecanoate (n-C16:0) + 2 NADP+  (cytosol)
   Genes: k141_51_273 or (k141_14_79 and k141_51_273)
   MetaNetX MNXR99396

13. Fatty acid synthase  n C180, EC 2.3.1.85
   3 H+ + Hexadecanoate (n-C16:0) + Malonyl CoA + 2 NADPH → CO2 + CoA + H2O + 2 NADP+ + Octadecanoate (n-C18:0)  (cytosol)
   Genes: k141_51_273 or (k141_14_79 and k141_51_273)
   MetaNetX MNXR99402

14. Fatty acid synthase  n C181
   4 H+ + Hexadecanoate (n-C16:0) + Malonyl CoA + 3 NADPH + O2 → CO2 + CoA + 3 H2O + 3 NADP+ + Octadecenoate (n-C18:1)  (cytosol)
   Genes: k141_14_79 and k141_51_273
   MetaNetX MNXR99406

15. Fatty acid synthase  n C161
   4 H+ + Malonyl CoA + 3 NADPH + O2 + Tetradecanoate (n-C14:0) → CO2 + CoA + 3 H2O + Hexadecenoate (n-C16:1) + 3 NADP+  (cytosol)
   Genes: k141_14_79 and k141_51_273
   MetaNetX MNXR99400

16. FAO11
   ATP + 8 CoA + 6 FAD + 7 H2O + Hexadecenoate (n-C16:1) + 7 NAD+ → 8 Acetyl-CoA + AMP + 6 FADH2 + 7 H+ + 7 NADH + Diphosphate  (cytosol)
   MetaNetX MNXR99247

17. Long-Chain-Fatty-Acid Coenzyme A Ligase
   ATP + CoA + Dodecanoate (n-C12:0) → AMP + Dodecanoyl-CoA (n-C12:0CoA) + Diphosphate  (cytosol)
   Genes: k141_28_89 or k141_35_33 or k141_35_90

18. Fatty acid CoA thioesterase  pentanoate
   H2O + Pentanoyl-CoA → CoA + H+ + Pentanoate  (cytosol)
   Genes: k141_51_126

19. Fatty acid  CoA ligase  pentanoate
   ATP + CoA + Pentanoate → AMP + Diphosphate + Pentanoyl-CoA  (cytosol)

20. Fatty acid CoA thioesterase  heptanoate
   H2O + Heptanoyl-COA → CoA + H+ + Heptanoate  (cytosol)
   Genes: k141_51_126

21. Acyl-CoA synthetase (7:0)
   ATP + CoA + Heptanoate → AMP + Heptanoyl-COA + Diphosphate  (cytosol)
   Genes: k141_28_89 or k141_35_38

Genes: k141_10_28, k141_51_126, k141_28_89, k141_35_33, k141_35_38, k141_35_90, k141_51_273, k141_14_79, k141_0_88, k141_51_274

Subsystem: Fatty Acid Metabolism